Fatty acid biosynthesis in [Clostridium] sp. CAG:138 (metagenomic species pangenome msp_0144)
Subsystem of Gut microbiome atlas model msp_0144, a genome-scale metabolic model of [Clostridium] sp. CAG:138 (metagenomic species pangenome msp_0144). It holds 38 reactions.
The model file names no subsystems; reactions are grouped by the subsystem or pathway that their identifiers have in BiGG, VMH, KEGG or MetaCyc, so a group may be only a fragment of its pathway.

reaction | equation | compartment | EC | gene rule | PMID
Acetyl-CoA:carbon-dioxide ligase (ADP-forming) | ATP + Acetyl-CoA + H2CO3 <-> ADP + Phosphate + H+ + Malonyl-CoA | cytosol | 6.4.1.2 | - | -
malonyl-ACP:[acyl-carrier-protein] transferase | Malonyl-CoA + ACP <-> CoA + Malonyl-acyl-carrierprotein- | cytosol | 2.3.1.0, 2.3.1.39, 2.3.1.85, 2.3.1.86 | - | -
Octanoyl-[acyl-carrier protein]:malonyl-[acyl-carrier-protein] | H+ + Octanoyl-ACP + Malonyl-acyl-carrierprotein- -> CO2 + 3-oxodecanoyl-acp + ACP | cytosol | 2.3.1.41, 2.3.1.85, 2.3.1.86, 2.3.1.179, 2.3.1.180 | - | -
(3R)-3-Hydroxydecanoyl-[acyl-carrier-protein]:NADP+ oxidoreductase | NADPH + H+ + 3-oxodecanoyl-acp -> NADP + (R)-3-Hydroxydecanoyl-[acyl-carrier protein] | cytosol | 1.1.1.100, 2.3.1.85, 2.3.1.86 | - | -
(3R)-3-Hydroxybutanoyl-[acyl-carrier-protein] hydro-lyase | (R)-3-Hydroxydecanoyl-[acyl-carrier protein] <-> H2O + (2E)-Decenoyl-[acp] | cytosol | 2.3.1.85, 2.3.1.86, 4.2.1.58, 4.2.1.60, 4.2.1.61 | - | -
Decanoyl-[acyl-carrier protein]:malonyl-CoA | NADH + H+ + (2E)-Decenoyl-[acp] -> NAD + Decanoyl-ACP | cytosol | 1.3.1.9, 2.3.1.86 | - | -
Decanoyl-[acyl-carrier protein]:malonyl-[acyl-carrier-protein] | H+ + Decanoyl-ACP + Malonyl-acyl-carrierprotein- -> CO2 + 3-oxododecanoyl-acp + ACP | cytosol | 2.3.1.41, 2.3.1.85, 2.3.1.86, 2.3.1.179, 2.3.1.180 | - | -
(3R)-3-Hydroxydodecanoyl-[acyl-carrier-protein]:NADP+ oxidoreductase | NADPH + H+ + 3-oxododecanoyl-acp -> NADP + D-3-Hydroxydodecanoyl-[acp] | cytosol | 1.1.1.100, 2.3.1.85, 2.3.1.86 | - | -
(3R)-3-Hydroxybutanoyl-[acyl-carrier-protein] hydro-lyase | D-3-Hydroxydodecanoyl-[acp] <-> H2O + (2E)-Dodecenoyl-[acp] | cytosol | 2.3.1.85, 2.3.1.86, 4.2.1.58, 4.2.1.60, 4.2.1.61 | - | -
Dodecanoyl-[acyl-carrier protein]:malonyl-CoA | NADH + H+ + (2E)-Dodecenoyl-[acp] -> NAD + Dodecanoyl-ACP | cytosol | 1.3.1.9, 2.3.1.86 | - | -
dodecanoyl-[acyl-carrier-protein]:malonyl-[acyl-carrier-protein] | H+ + Dodecanoyl-ACP + Malonyl-acyl-carrierprotein- -> CO2 + 3-oxotetradecanoyl-acp + ACP | cytosol | 2.3.1.41, 2.3.1.85, 2.3.1.86, 2.3.1.179, 2.3.1.180 | - | -
(3R)-3-Hydroxytetradecanoyl-[acyl-carrier-protein]:NADP+ | NADPH + H+ + 3-oxotetradecanoyl-acp -> NADP + HMA | cytosol | 1.1.1.100, 2.3.1.85, 2.3.1.86 | - | -
(3R)-3-Hydroxypalmitoyl-[acyl-carrier-protein] hydro-lyase | HMA <-> H2O + (2E)-Tetradecenoyl-[acp] | cytosol | 2.3.1.85, 2.3.1.86, 4.2.1.61 | - | -
Tetradecanoyl-[acyl-carrier protein]:malonyl-CoA | NADH + H+ + (2E)-Tetradecenoyl-[acp] -> NAD + Myristoyl-ACP | cytosol | 1.3.1.9, 2.3.1.86 | - | -
Tetradecanoyl-[acyl-carrier protein]:malonyl-[acyl-carrier-protein] | H+ + Myristoyl-ACP + Malonyl-acyl-carrierprotein- -> CO2 + 3-oxohexadecanoyl-acp + ACP | cytosol | 2.3.1.41, 2.3.1.85, 2.3.1.86, 2.3.1.179, 2.3.1.180 | - | -
(3R)-3-Hydroxypalmitoyl-[acyl-carrier-protein]:NADP+ oxidoreductase | NADPH + H+ + 3-oxohexadecanoyl-acp -> NADP + R-3-hydroxypalmitoyl-acyl-carrierprotein- | cytosol | 1.1.1.100, 2.3.1.85, 2.3.1.86 | - | -
(3R)-3-Hydroxypalmitoyl-[acyl-carrier-protein] hydro-lyase | R-3-hydroxypalmitoyl-acyl-carrierprotein- <-> H2O + (2E)-Hexadecenoyl-[acp] | cytosol | 2.3.1.85, 2.3.1.86, 4.2.1.61 | - | -
Hexadecanoyl-[acyl-carrier protein]:malonyl-CoA | NADH + H+ + (2E)-Hexadecenoyl-[acp] -> NAD + hexadecanoyl-acp | cytosol | 1.3.1.9, 2.3.1.86 | - | -
acetyl-CoA:[acyl-carrier-protein] S-acetyltransferase | Acetyl-CoA + ACP <-> CoA + Acetyl-ACP | cytosol | 2.3.1.179, 2.3.1.180, 2.3.1.38, 2.3.1.41, 2.3.1.85, 2.3.1.86 | - | -
Acyl-[acyl-carrier-protein]:malonyl-[acyl-carrier-protein] | H+ + Malonyl-acyl-carrierprotein- + Acetyl-ACP -> CO2 + Acetoacetyl-ACP + ACP | cytosol | 2.3.1.41, 2.3.1.85, 2.3.1.86, 2.3.1.179, 2.3.1.180 | - | -
(3R)-3-Hydroxybutanoyl-[acyl-carrier protein]:NADP+ oxidoreductase | NADP + (R)-3-Hydroxybutanoyl-[acyl-carrier protein] <-> NADPH + H+ + Acetoacetyl-ACP | cytosol | 1.1.1.100, 2.3.1.85, 2.3.1.86 | - | -
Dodecanoyl-[acyl-carrier-protein] hydrolase | H2O + Dodecanoyl-ACP -> H+ + ddca + ACP | cytosol | 3.1.2.21, 3.1.2.14 | - | -
fatty-acyl-ACP hydrolase | H2O + Decanoyl-ACP -> H+ + Decanoate + ACP | cytosol | 3.1.2.14, 3.1.2.- | - | -
butyryl-[acyl-carrier protein]:malonyl-[acyl-carrier-protein] | H+ + Butyryl-ACP + Malonyl-acyl-carrierprotein- -> CO2 + 3-Oxohexanoyl-[acp] + ACP | cytosol | 2.3.1.41, 2.3.1.85, 2.3.1.86, 2.3.1.179, 2.3.1.180 | - | -
(3R)-3-Hydroxyhexanoyl-[acyl-carrier-protein]:NADP+ oxidoreductase | NADPH + H+ + 3-Oxohexanoyl-[acp] -> NADP + D-3-Hydroxyhexanoyl-[acp] | cytosol | 1.1.1.100, 2.3.1.85, 2.3.1.86 | - | -
(3R)-3-Hydroxybutanoyl-[acyl-carrier-protein] hydro-lyase | D-3-Hydroxyhexanoyl-[acp] <-> H2O + (2E)-Hexenoyl-[acp] | cytosol | 2.3.1.85, 2.3.1.86, 4.2.1.58 | - | -
Hexanoyl-[acyl-carrier protein]:malonyl-CoA | NADH + H+ + (2E)-Hexenoyl-[acp] -> NAD + Hexanoyl-ACP | cytosol | 1.3.1.9, 2.3.1.86 | - | -
hexanoyl-[acyl-carrier protein]:malonyl-[acyl-carrier-protein] | H+ + Hexanoyl-ACP + Malonyl-acyl-carrierprotein- -> CO2 + 3-oxooctanoyl-acp + ACP | cytosol | 2.3.1.41, 2.3.1.85, 2.3.1.86, 2.3.1.179, 2.3.1.180 | - | -
(3R)-3-Hydroxyoctanoyl-[acyl-carrier-protein]:NADP+ oxidoreductase | NADPH + H+ + 3-oxooctanoyl-acp -> NADP + (R)-3-Hydroxyoctanoyl-[acyl-carrier protein] | cytosol | 1.1.1.100, 2.3.1.85, 2.3.1.86 | - | -
(3R)-3-Hydroxybutanoyl-[acyl-carrier-protein] hydro-lyase | (R)-3-Hydroxyoctanoyl-[acyl-carrier protein] <-> H2O + (2E)-Octenoyl-[acp] | cytosol | 2.3.1.85, 2.3.1.86, 4.2.1.58, 4.2.1.59, 4.2.1.61 | - | -
Octanoyl-[acyl-carrier protein]:malonyl-CoA | NADH + H+ + (2E)-Octenoyl-[acp] -> NAD + Octanoyl-ACP | cytosol | 1.3.1.9, 2.3.1.86 | - | -
fatty-acyl-ACP hydrolase | H2O + Octanoyl-ACP -> H+ + octanoate + ACP | cytosol | 3.1.2.14, 3.1.2.- | - | -
Palmitate:CoA ligase (AMP-forming) | ATP + CoA + H+ + Palmitate -> PPi + AMP + Palmitoyl-CoA | cytosol | 6.2.1.3 | - | -
(3R)-3-Hydroxybutanoyl-[acyl-carrier-protein] hydro-lyase | (R)-3-Hydroxybutanoyl-[acyl-carrier protein] <-> H2O + But-2-enoyl-[acyl-carrier protein] | cytosol | 4.2.1.58 | - | -
Butyryl-[acyl-carrier protein]:malonyl-CoA | NADH + H+ + But-2-enoyl-[acyl-carrier protein] -> NAD + Butyryl-ACP | cytosol | 1.3.1.9, 2.3.1.86 | - | -
3oxoacyl-acp reductase (c18:0) | NADPH + H+ + 3-Oxostearoyl-[acp] -> NADP + 3-Hydroxystearoyl-[acp] | cytosol | 1.1.1.100 | - | -
3hydroxyacyl-acp dehydratase (c18:0) | H2O + (2E)-Octadecenoyl-[acp] -> 3-Hydroxystearoyl-[acp] | cytosol | 4.2.1.- | - | -
rxn07579 | NADH + H+ + (2E)-Octadecenoyl-[acp] -> NAD + Stearoyl-[acyl-carrier protein] | cytosol | 1.3.1.- | - | -